# Metabolic pathways - Legionella cardiaca (part 5 of 6)
KEGG pathway lcad01100
Organism: Legionella cardiaca (Prokaryotes > Bacteria > other Gammaproteobacteria > Legionella)
Projected from a reference pathway through KEGG orthologs, so not all of it need apply to this organism.
Only part of this genome's gene assignments is listed here.

[Further reactions]
L-Glutamate <=> L-Glutamine. L-Glutamine + H2O <=> L-Glutamate + Ammonia (R00256, EC 3.5.1.2, 6.3.5.5). Catalysed by glutaminase: glsA (PXX05_03655); carbamoyl-phosphate synthase large subunit: carB; carbamoyl-phosphate synthase small subunit: carA; phosphoribosylformylglycinamidine synthase subunit PurQ / glutaminase: purQ.
L-Glutamate <=> D-Glutamate (R00260, EC 5.1.1.3). Catalysed by glutamate racemase: murI (PXX05_10440).
L-Glutamate <=> (S)-1-Pyrroline-5-carboxylate. (S)-1-Pyrroline-5-carboxylate + NAD+ + 2 H2O <=> L-Glutamate + NADH + H+ (R00707, EC 1.2.1.88). Catalysed by RHH-type transcriptional regulator, proline utilization regulon repressor / proline dehydrogenase / delta 1-pyrroline-5-carboxylate dehydrogenase: putA.
2-Oxoglutarate <=> L-Glutamate. L-Glutamate + NAD+ + H2O <=> 2-Oxoglutarate + Ammonia + NADH + H+ (R00243, EC 1.4.1.2). Catalysed by glutamate dehydrogenase: PXX05_06360.
(4R)-4-Hydroxy-2-oxoglutarate <=> L-erythro-4-Hydroxyglutamate. L-erythro-4-Hydroxyglutamate + 2-Oxoglutarate <=> (4R)-4-Hydroxy-2-oxoglutarate + L-Glutamate (R05052, EC 2.6.1.1). Catalysed by aspartate aminotransferase: PXX05_13410.
L-erythro-4-Hydroxyglutamate <=> L-1-Pyrroline-3-hydroxy-5-carboxylate. L-1-Pyrroline-3-hydroxy-5-carboxylate + NAD+ + 2 H2O <=> L-erythro-4-Hydroxyglutamate + NADH + H+ (R04444, EC 1.2.1.88). Catalysed by RHH-type transcriptional regulator, proline utilization regulon repressor / proline dehydrogenase / delta 1-pyrroline-5-carboxylate dehydrogenase: putA.
L-erythro-4-Hydroxyglutamate <=> L-1-Pyrroline-3-hydroxy-5-carboxylate. L-1-Pyrroline-3-hydroxy-5-carboxylate + NADP+ + 2 H2O <=> L-erythro-4-Hydroxyglutamate + NADPH + H+ (R04445, EC 1.2.1.88). Catalysed by RHH-type transcriptional regulator, proline utilization regulon repressor / proline dehydrogenase / delta 1-pyrroline-5-carboxylate dehydrogenase: putA.
L-erythro-4-Hydroxyglutamate <=> L-4-Hydroxyglutamate semialdehyde. L-erythro-4-Hydroxyglutamate + NADH + H+ <=> L-4-Hydroxyglutamate semialdehyde + NAD+ + H2O (R05051, EC 1.2.1.88). Catalysed by RHH-type transcriptional regulator, proline utilization regulon repressor / proline dehydrogenase / delta 1-pyrroline-5-carboxylate dehydrogenase: putA.
(4R)-4-Hydroxy-2-oxoglutarate <=> L-erythro-4-Hydroxyglutamate. D-Aspartate + (4R)-4-Hydroxy-2-oxoglutarate <=> Oxaloacetate + L-erythro-4-Hydroxyglutamate (R05053, EC 2.6.1.21). Catalysed by D-alanine transaminase: PXX05_05970.
Glycine <=> L-2-Amino-3-oxobutanoic acid. Acetyl-CoA + Glycine <=> CoA + L-2-Amino-3-oxobutanoic acid (R00371, EC 2.3.1.29). Catalysed by glycine C-acetyltransferase: PXX05_05640, PXX05_09865.
Glycine <=> L-Threonine. L-Threonine <=> Glycine + Acetaldehyde (R00751, EC 4.1.2.48). Catalysed by threonine aldolase: ltaE (PXX05_00270).
L-Threonine <=> L-2-Amino-3-oxobutanoic acid. L-Threonine + NAD+ <=> L-2-Amino-3-oxobutanoic acid + NADH + H+ (R01465, EC 1.1.1.103). Catalysed by threonine 3-dehydrogenase: tdh (PXX05_09860).
Pyruvate <=> (S)-Lactate. (S)-Lactate + 2 Ferricytochrome c <=> Pyruvate + 2 Ferrocytochrome c + 2 H+ (R00196, EC 1.1.2.3). Catalysed by L-lactate dehydrogenase (cytochrome): lldD (PXX05_10215).
Acetate <=> Acetyl adenylate. ATP + Acetate <=> Diphosphate + Acetyl adenylate (R00316, EC 6.2.1.1). Catalysed by acetyl-CoA synthetase: acs.
Acetyl adenylate <=> Acetyl-CoA. Acetyl adenylate + CoA <=> AMP + Acetyl-CoA (R00236, EC 6.2.1.1). Catalysed by acetyl-CoA synthetase: acs.
Acetyl phosphate <=> Acetate. Acetyl phosphate + H2O <=> Acetate + Orthophosphate (R00317, EC 3.6.1.7). Catalysed by acylphosphatase: PXX05_05155.
Pyruvate <=> (R)-Lactate. (R)-Lactate + NAD+ <=> Pyruvate + NADH + H+ (R00704, EC 1.1.1.28). Catalysed by D-lactate dehydrogenase: PXX05_14590.
Pyruvate <=> L-Cysteine. L-Cysteine + H2O <=> Hydrogen sulfide + Pyruvate + Ammonia (R00782, EC 4.4.1.13). Catalysed by cysteine-S-conjugate beta-lyase: PXX05_03960.
L-Cystine <=> Thiocysteine. L-Cystine + H2O <=> Pyruvate + Ammonia + Thiocysteine (R02408, EC 4.4.1.13). Catalysed by cysteine-S-conjugate beta-lyase: PXX05_03960.
L-Cysteate <=> 3-Sulfopyruvate. L-Cysteate + 2-Oxoglutarate <=> 3-Sulfopyruvate + L-Glutamate (R02433, EC 2.6.1.1). Catalysed by aspartate aminotransferase: PXX05_13410.
Pyruvate <=> D-Alanine. D-Alanine + 2-Oxoglutarate <=> Pyruvate + D-Glutamate (R01148, EC 2.6.1.21). Catalysed by D-alanine transaminase: PXX05_05970.
D-Alanine <=> D-Alanyl-D-alanine. ATP + 2 D-Alanine <=> ADP + Orthophosphate + D-Alanyl-D-alanine (R01150, EC 6.3.2.4). Catalysed by D-alanine-D-alanine ligase: PXX05_00195.
Pyruvate <=> D-Alanine. D-Amino acid + Pyruvate <=> 2-Oxo acid + D-Alanine (R01344, EC 2.6.1.21). Catalysed by D-alanine transaminase: PXX05_05970.
3-Sulfinylpyruvate <=> 3-Sulfino-L-alanine. 3-Sulfino-L-alanine + 2-Oxoglutarate <=> 3-Sulfinylpyruvate + L-Glutamate (R02619, EC 2.6.1.1). Catalysed by aspartate aminotransferase: PXX05_13410.
L-Cysteine + [Enzyme]-cysteine <=> [Enzyme]-S-sulfanylcysteine. [Enzyme]-cysteine + L-Cysteine <=> [Enzyme]-S-sulfanylcysteine + L-Alanine (R07460, EC 2.8.1.7). Catalysed by cysteine desulfurase: PXX05_03235.
Mercaptopyruvate <=> L-Cysteine. L-Cysteine + 2-Oxoglutarate <=> Mercaptopyruvate + Glutamate (R00896, EC 2.6.1.1). Catalysed by aspartate aminotransferase: PXX05_13410.
Phosphoenolpyruvate <=> Pyruvate. Nucleoside triphosphate + Pyruvate <=> NDP + Phosphoenolpyruvate (R02320, EC 2.7.1.40). Catalysed by pyruvate kinase: pyk.
Oxaloacetate <=> L-Aspartate. L-Aspartate + H2O + Oxygen <=> Oxaloacetate + Ammonia + Hydrogen peroxide (R00357, EC 1.4.3.16). Catalysed by L-aspartate oxidase: nadB.
Glyoxylate <=> Glycolate. Glycolate + NAD+ <=> Glyoxylate + NADH + H+ (R00717, EC 1.1.1.29). Catalysed by glycerate dehydrogenase: PXX05_01515.
2-Oxoglutarate <=> Succinyl-CoA. 2-Oxoglutarate + CoA + NAD+ <=> Succinyl-CoA + CO2 + NADH + H+ (R08549, EC 1.2.1.105). Catalysed by 2-oxoglutarate dehydrogenase E1 component: PXX05_15070; dihydrolipoyl dehydrogenase: lpdA; 2-oxoglutarate dehydrogenase E2 component (dihydrolipoamide succinyltransferase): odhB.
D-Glutamate <=> D-Glutamine. D-Glutamine + H2O <=> D-Glutamate + Ammonia (R01579, EC 3.5.1.2). Catalysed by glutaminase: glsA; phosphoribosylformylglycinamidine synthase subunit PurQ / glutaminase: purQ.
2-Methylprop-2-enoyl-CoA <=> (S)-3-Hydroxyisobutyryl-CoA. 2-Methylprop-2-enoyl-CoA + H2O <=> (S)-3-Hydroxyisobutyryl-CoA (R04224, EC 4.2.1.17). Catalysed by 3-hydroxyacyl-CoA dehydrogenase / enoyl-CoA hydratase / 3-hydroxybutyryl-CoA epimerase: PXX05_06440.
(S)-3-Hydroxyisobutyrate <=> (S)-Methylmalonate semialdehyde. (S)-3-Hydroxyisobutyrate + NAD+ <=> (S)-Methylmalonate semialdehyde + NADH + H+ (R05066, EC 1.1.1.31). Catalysed by 3-hydroxyisobutyrate dehydrogenase: mmsB (PXX05_12570).
(S)-Methylmalonate semialdehyde <=> Propanoyl-CoA. (S)-Methylmalonate semialdehyde + CoA + NAD+ <=> Propanoyl-CoA + CO2 + NADH + H+ (R00935, EC 1.2.1.27). Catalysed by malonate-semialdehyde dehydrogenase (acetylating) / methylmalonate-semialdehyde dehydrogenase: PXX05_12565.
2-Methylpropanoyl-CoA <=> [Dihydrolipoyllysine-residue (2-methylpropanoyl)transferase] S-(2-methylpropanoyl)dihydrolipoyllysine. 2-Methylpropanoyl-CoA + Enzyme N6-(dihydrolipoyl)lysine <=> CoA + [Dihydrolipoyllysine-residue (2-methylpropanoyl)transferase] S-(2-methylpropanoyl)dihydrolipoyllysine (R02662, EC 2.3.1.168). Catalysed by 2-oxoisovalerate dehydrogenase E2 component (dihydrolipoyl transacylase): PXX05_06295.
Phenylpyruvate <=> 2-Hydroxyphenylacetate. Phenylpyruvate + Oxygen <=> 2-Hydroxyphenylacetate + CO2 (R01372, EC 1.13.11.27). Catalysed by 4-hydroxyphenylpyruvate dioxygenase: hppD.
D-Phenylalanine <=> Phenylpyruvate. D-Phenylalanine + 2-Oxoglutarate <=> Phenylpyruvate + D-Glutamate (R01582, EC 2.6.1.21). Catalysed by D-alanine transaminase: PXX05_05970.
2-Phenylacetamide <=> Phenylacetic acid. 2-Phenylacetamide + H2O <=> Phenylacetic acid + Ammonia (R02540, EC 3.5.1.4). Catalysed by amidase: PXX05_01885, PXX05_14280.
L-Phenylalanine <=> L-Tyrosine. Tetrahydrobiopterin + L-Phenylalanine + Oxygen <=> Dihydrobiopterin + L-Tyrosine + H2O (R01795, EC 1.14.16.1). Catalysed by phenylalanine-4-hydroxylase: phhA (PXX05_09730).
Itaconate <=> Itaconyl-CoA. ATP + Itaconate + CoA <=> ADP + Orthophosphate + Itaconyl-CoA (R02404, EC 6.2.1.5). Catalysed by succinyl-CoA synthetase alpha subunit: sucD; succinyl-CoA synthetase beta subunit: sucC.
2-Deoxy-5-keto-D-gluconic acid 6-phosphate <=> 2-Deoxy-5-keto-D-gluconic acid. 2-Deoxy-5-keto-D-gluconic acid + ATP <=> 2-Deoxy-5-keto-D-gluconic acid 6-phosphate + ADP (R05661, EC 2.7.1.92). Catalysed by 5-dehydro-2-deoxygluconokinase: iolC (PXX05_13280).
D-Fructose 6-phosphate <=> D-Fructose 1,6-bisphosphate. Diphosphate + D-Fructose 6-phosphate <=> Orthophosphate + D-Fructose 1,6-bisphosphate (R00764, EC 2.7.1.90). Catalysed by ATP-dependent phosphofructokinase / diphosphate-dependent phosphofructokinase: PXX05_09255.
GTP <=> Guanosine 3'-diphosphate 5'-triphosphate. ATP + GTP <=> AMP + Guanosine 3'-diphosphate 5'-triphosphate (R00429, EC 2.7.6.5). Catalysed by GTP pyrophosphokinase: relA (PXX05_05950); GTP diphosphokinase / guanosine-3',5'-bis(diphosphate) 3'-diphosphatase: spoT (PXX05_10475).
Guanosine 3',5'-bis(diphosphate) <=> GDP. Guanosine 3',5'-bis(diphosphate) + H2O <=> GDP + Diphosphate (R00336, EC 3.1.7.2). Catalysed by GTP diphosphokinase / guanosine-3',5'-bis(diphosphate) 3'-diphosphatase: spoT.
GDP <=> GTP. GTP + Pyruvate <=> GDP + Phosphoenolpyruvate (R00430, EC 2.7.1.40). Catalysed by pyruvate kinase: pyk.
Guanine <=> GMP. GMP + Diphosphate <=> Guanine + 5-Phospho-alpha-D-ribose 1-diphosphate (R01229, EC 2.4.2.8). Catalysed by hypoxanthine phosphoribosyltransferase: PXX05_06010.
Xanthine <=> Xanthosine 5'-phosphate. Xanthosine 5'-phosphate + Diphosphate <=> Xanthine + 5-Phospho-alpha-D-ribose 1-diphosphate (R02142, EC 2.4.2.8). Catalysed by hypoxanthine phosphoribosyltransferase: PXX05_06010.
Xanthosine 5'-phosphate <=> Xanthosine. Xanthosine 5'-phosphate + H2O <=> Xanthosine + Orthophosphate (R02719, EC 3.1.3.5). Catalysed by 5'/3'-nucleotidase: surE.
Xanthosine <=> Xanthine. Xanthosine + Orthophosphate <=> Xanthine + alpha-D-Ribose 1-phosphate (R02297, EC 2.4.2.1). Catalysed by purine-nucleoside phosphorylase: PXX05_04925.
dGTP <=> dGMP. dGTP + H2O <=> dGMP + Diphosphate (R01855, EC 3.6.1.-). Catalysed by XTP/dITP diphosphohydrolase: rdgB (PXX05_00815).
dGTP <=> Deoxyguanosine. dGTP + H2O <=> Deoxyguanosine + Triphosphate (R01856, EC 3.1.5.1). Catalysed by dGTPase: PXX05_09125.
Deoxyguanosine <=> dGMP. dGMP + H2O <=> Deoxyguanosine + Orthophosphate (R01968, EC 3.1.3.5). Catalysed by 5'/3'-nucleotidase: surE.
Deoxyguanosine <=> Guanine. Deoxyguanosine + Orthophosphate <=> Guanine + 2-Deoxy-D-ribose 1-phosphate (R01969, EC 2.4.2.1). Catalysed by purine-nucleoside phosphorylase: PXX05_04925.
Dihydrofolate <=> Folate. Dihydrofolate + NAD+ <=> Folate + NADH + H+ (R02235, EC 1.5.1.3). Catalysed by dihydrofolate reductase: PXX05_12185.
Folate <=> Tetrahydrofolate. Tetrahydrofolate + 2 NAD+ <=> Folate + 2 NADH + 2 H+ (R00937, EC 1.5.1.3). Catalysed by dihydrofolate reductase: PXX05_12185.
Folinic acid <=> 5,10-Methenyltetrahydrofolate. ATP + Folinic acid + H+ <=> ADP + Orthophosphate + 5,10-Methenyltetrahydrofolate (R02301, EC 6.3.3.2). Catalysed by 5-formyltetrahydrofolate cyclo-ligase: PXX05_02210.
Tetrahydrofolate <=> 10-Formyltetrahydrofolate. L-Methionyl-tRNA + 10-Formyltetrahydrofolate <=> Tetrahydrofolate + N-Formylmethionyl-tRNA (R03940, EC 2.1.2.9). Catalysed by methionyl-tRNA formyltransferase: fmt (PXX05_00335).
Tetrahydrofolate <=> 5,10-Methenyltetrahydrofolate. 5'-Phosphoribosylglycinamide + 5,10-Methenyltetrahydrofolate + H2O <=> 5'-Phosphoribosyl-N-formylglycinamide + Tetrahydrofolate (R04326, EC 2.1.2.2). Catalysed by phosphoribosylglycinamide formyltransferase 1: purN.
Folate <=> Tetrahydrofolate. Tetrahydrofolate + 2 NADP+ <=> Folate + 2 NADPH + 2 H+ (R00940, EC 1.5.1.3). Catalysed by dihydrofolate reductase: PXX05_12185.
Dihydrofolate <=> Folate. Dihydrofolate + NADP+ <=> Folate + NADPH + H+ (R02236, EC 1.5.1.3). Catalysed by dihydrofolate reductase: PXX05_12185.
P1,P4-Bis(5'-adenosyl)tetraphosphate <=> ADP. P1,P4-Bis(5'-adenosyl)tetraphosphate + H2O <=> 2 ADP (R00125, EC 3.6.1.41). Catalysed by bis(5'-nucleosyl)-tetraphosphatase (symmetrical): PXX05_13990.
Adenosine <=> Adenine. Adenosine + Orthophosphate <=> Adenine + alpha-D-Ribose 1-phosphate (R01561, EC 2.4.2.1). Catalysed by purine-nucleoside phosphorylase: PXX05_04925; purine-nucleoside/S-methyl-5'-thioadenosine phosphorylase / adenosine deaminase: pgeF.
dATP <=> dADP. dATP + Pyruvate <=> dADP + Phosphoenolpyruvate (R01138, EC 2.7.1.40). Catalysed by pyruvate kinase: pyk.
dADP <=> dAMP. ATP + dAMP <=> ADP + dADP (R01547, EC 2.7.4.3). Catalysed by adenylate kinase: adk.
dAMP <=> Deoxyadenosine. dAMP + H2O <=> Deoxyadenosine + Orthophosphate (R02088, EC 3.1.3.5). Catalysed by 5'/3'-nucleotidase: surE.
Deoxyadenosine <=> Deoxyinosine. Deoxyadenosine + H2O <=> Deoxyinosine + Ammonia (R02556, EC 3.5.4.4). Catalysed by adenosine deaminase: PXX05_01275, PXX05_10935.
Deoxyadenosine <=> Adenine. Deoxyadenosine + Orthophosphate <=> Adenine + 2-Deoxy-D-ribose 1-phosphate (R02557, EC 2.4.2.1). Catalysed by purine-nucleoside phosphorylase: PXX05_04925.
Hypoxanthine <=> Deoxyinosine. Deoxyinosine + Orthophosphate <=> Hypoxanthine + 2-Deoxy-D-ribose 1-phosphate (R02748, EC 2.4.2.1). Catalysed by purine-nucleoside phosphorylase: PXX05_04925.
IMP <=> Hypoxanthine. IMP + Diphosphate <=> Hypoxanthine + 5-Phospho-alpha-D-ribose 1-diphosphate (R01132, EC 2.4.2.8). Catalysed by hypoxanthine phosphoribosyltransferase: PXX05_06010.
Dimethylallyl diphosphate <=> tRNA containing 6-isopentenyladenosine. Dimethylallyl diphosphate + tRNA adenine <=> Diphosphate + tRNA containing 6-isopentenyladenosine (R01122, EC 2.5.1.75). Catalysed by tRNA dimethylallyltransferase: miaA (PXX05_11105).
3-Methyl-2-oxobutanoic acid <=> L-Valine. L-Valine + H2O + NAD+ <=> 3-Methyl-2-oxobutanoic acid + Ammonia + NADH + H+ (R01434, EC 1.4.1.9). Catalysed by leucine dehydrogenase: PXX05_08635.
3-Methyl-2-oxobutanoic acid <=> [Dihydrolipoyllysine-residue (2-methylpropanoyl)transferase] S-(2-methylpropanoyl)dihydrolipoyllysine. 3-Methyl-2-oxobutanoic acid + Enzyme N6-(lipoyl)lysine <=> [Dihydrolipoyllysine-residue (2-methylpropanoyl)transferase] S-(2-methylpropanoyl)dihydrolipoyllysine + CO2 (R01701, EC 1.2.4.4). Catalysed by 2-oxoisovalerate dehydrogenase E1 component subunit alpha: pdhA; 2-oxoisovalerate dehydrogenase E1 component subunit beta: PXX05_06290; 2-oxoisovalerate dehydrogenase E1 component: PXX05_00400.
2-Oxobutanoate <=> 2-(alpha-Hydroxypropyl)thiamine diphosphate. 2-Oxobutanoate + Thiamin diphosphate <=> 2-(alpha-Hydroxypropyl)thiamine diphosphate + CO2 (R10996, EC 1.2.4.4). Catalysed by 2-oxoisovalerate dehydrogenase E1 component subunit alpha: pdhA; 2-oxoisovalerate dehydrogenase E1 component subunit beta: PXX05_06290; 2-oxoisovalerate dehydrogenase E1 component: PXX05_00400.
2-(alpha-Hydroxypropyl)thiamine diphosphate <=> Enzyme N6-(S-propyldihydrolipoyl)lysine. 2-(alpha-Hydroxypropyl)thiamine diphosphate + Enzyme N6-(lipoyl)lysine <=> Enzyme N6-(S-propyldihydrolipoyl)lysine + Thiamin diphosphate (R10997, EC 1.2.4.4). Catalysed by 2-oxoisovalerate dehydrogenase E1 component subunit alpha: pdhA; 2-oxoisovalerate dehydrogenase E1 component subunit beta: PXX05_06290; 2-oxoisovalerate dehydrogenase E1 component: PXX05_00400.
(S)-3-Methyl-2-oxopentanoic acid <=> L-Isoleucine. L-Isoleucine + NAD+ + H2O <=> (S)-3-Methyl-2-oxopentanoic acid + Ammonia + NADH + H+ (R02196, EC 1.4.1.9). Catalysed by leucine dehydrogenase: PXX05_08635.
(S)-3-Methyl-2-oxopentanoic acid <=> [Dihydrolipoyllysine-residue (2-methylpropanoyl)transferase] S-(2-methylbutanoyl)dihydrolipoyllysine. (S)-3-Methyl-2-oxopentanoic acid + Enzyme N6-(lipoyl)lysine <=> [Dihydrolipoyllysine-residue (2-methylpropanoyl)transferase] S-(2-methylbutanoyl)dihydrolipoyllysine + CO2 (R04225, EC 1.2.4.4). Catalysed by 2-oxoisovalerate dehydrogenase E1 component subunit alpha: pdhA; 2-oxoisovalerate dehydrogenase E1 component subunit beta: PXX05_06290; 2-oxoisovalerate dehydrogenase E1 component: PXX05_00400.
(S)-2-Methylbutanoyl-CoA <=> [Dihydrolipoyllysine-residue (2-methylpropanoyl)transferase] S-(2-methylbutanoyl)dihydrolipoyllysine. (S)-2-Methylbutanoyl-CoA + Enzyme N6-(dihydrolipoyl)lysine <=> CoA + [Dihydrolipoyllysine-residue (2-methylpropanoyl)transferase] S-(2-methylbutanoyl)dihydrolipoyllysine (R03174, EC 2.3.1.168). Catalysed by 2-oxoisovalerate dehydrogenase E2 component (dihydrolipoyl transacylase): PXX05_06295.
D-Fructose 1-phosphate <=> Glycerone phosphate. D-Fructose 1-phosphate <=> Glycerone phosphate + D-Glyceraldehyde (R02568, EC 4.1.2.13). Catalysed by fructose-bisphosphate aldolase, class I: PXX05_01180.
beta-D-Glucose <=> beta-D-Glucose 6-phosphate. ATP + beta-D-Glucose <=> ADP + beta-D-Glucose 6-phosphate (R01600, EC 2.7.1.2). Catalysed by glucokinase: PXX05_06555.
alpha-D-Glucose <=> Dextrin. Dextrin + H2O <=> D-Glucose + Dextrin (R01791, EC 3.2.1.3). Catalysed by glucoamylase: PXX05_06540.
CTP <=> CMP. CTP + H2O <=> CMP + Diphosphate (R00515, EC 3.6.1.-). Catalysed by nucleoside triphosphate pyrophosphatase: PXX05_01505, PXX05_02600.
CMP <=> Cytidine. CMP + H2O <=> Cytidine + Orthophosphate (R00511, EC 3.1.3.5, 3.1.3.-). Catalysed by 5'/3'-nucleotidase: surE; pyrimidine 5'-nucleotidase: yjjG (PXX05_08885).
Cytidine <=> Uridine. Cytidine + H2O <=> Uridine + Ammonia (R01878, EC 3.5.4.5). Catalysed by cytidine deaminase: cdd (PXX05_04930).
Uracil <=> Pseudouridine 5'-phosphate. Uracil + D-Ribose 5-phosphate <=> Pseudouridine 5'-phosphate + H2O (R01055, EC 4.2.1.70). Catalysed by pseudouridylate synthase: PXX05_08720.
CMP <=> Cytidine. ATP + Cytidine <=> ADP + CMP (R00513, EC 2.7.1.48). Catalysed by uridine kinase: udk (PXX05_10350).
CMP <=> Cytidine. UTP + Cytidine <=> UDP + CMP (R00516). Catalysed by uridine kinase: udk.
CMP <=> Cytidine. GTP + Cytidine <=> GDP + CMP (R00517, EC 2.7.1.48). Catalysed by uridine kinase: udk.
CMP <=> Cytidine. dATP + Cytidine <=> dADP + CMP (R01548). Catalysed by uridine kinase: udk.
CMP <=> Cytidine. dGTP + Cytidine <=> dGDP + CMP (R02091). Catalysed by uridine kinase: udk.
CMP <=> Cytidine. dCTP + Cytidine <=> dCDP + CMP (R02371). Catalysed by uridine kinase: udk.
CMP <=> Cytidine. dUTP + Cytidine <=> dUDP + CMP (R02372). Catalysed by uridine kinase: udk.
CDP <=> CMP. ATP + CMP <=> ADP + CDP (R00512, EC 2.7.4.25). Catalysed by CMP/dCMP kinase: cmk (PXX05_04845).
dCTP <=> dUTP. dCTP + H2O <=> dUTP + Ammonia (R02325, EC 3.5.4.13). Catalysed by dCTP deaminase: dcd (PXX05_14190).
dUDP <=> dUMP. ATP + dUMP <=> ADP + dUDP (R02098, EC 2.7.4.9). Catalysed by dTMP kinase: tmk.
D-Lysine <=> 6-Amino-2-oxohexanoate. D-Lysine + 2-Oxo acid <=> 6-Amino-2-oxohexanoate + D-Amino acid (R02851, EC 2.6.1.21). Catalysed by D-alanine transaminase: PXX05_05970.
L-Serine <=> Dehydroalanine. L-Serine <=> Dehydroalanine + H2O (R00590, EC 4.3.1.17). Catalysed by L-serine dehydratase: PXX05_07950; L-serine/L-threonine ammonia-lyase: PXX05_06535.
L-Serine <=> 5,10-Methylenetetrahydromethanopterin. L-Serine + 5,6,7,8-Tetrahydromethanopterin <=> 5,10-Methylenetetrahydromethanopterin + Glycine + H2O (R09099, EC 2.1.2.1). Catalysed by glycine hydroxymethyltransferase: PXX05_02545.
Chitin <=> N-Acetyl-D-glucosamine. Chitin + H2O <=> N-Acetyl-D-glucosamine + Chitin (R01206, EC 3.2.1.14). Catalysed by chitinase: PXX05_00420, PXX05_11060, PXX05_11065.
N-Acetyl-D-glucosamine <=> N-Acetyl-alpha-D-glucosamine 1-phosphate. N-Acetyl-D-glucosamine + ATP <=> N-Acetyl-alpha-D-glucosamine 1-phosphate + ADP (R08968, EC 2.7.1.162, 2.7.1.-). Catalysed by N-acetylmuramate 1-kinase: PXX05_12205.
Chitin <=> Chitobiose. Chitin + H2O <=> Chitobiose + Chitin (R02334, EC 3.2.1.14). Catalysed by chitinase: PXX05_00420, PXX05_11060, PXX05_11065.
Chitobiose <=> N-Acetyl-D-glucosamine. Chitobiose + H2O <=> 2 N-Acetyl-D-glucosamine (R00022, EC 3.2.1.52). Catalysed by beta-N-acetylhexosaminidase: PXX05_03890, PXX05_13515.
Uroporphyrinogen I <=> Coproporphyrinogen I. Uroporphyrinogen I <=> Coproporphyrinogen I + 4 CO2 (R04972, EC 4.1.1.37). Catalysed by uroporphyrinogen decarboxylase: hemE.
Heme <=> Heme O. Heme + H2O + trans,trans-Farnesyl diphosphate <=> Heme O + Diphosphate (R07411, EC 2.5.1.141). Catalysed by heme o synthase: cyoE (PXX05_02110).
Heme O <=> Heme A. Heme O + H2O + 2 Acceptor <=> Heme A + 2 Reduced acceptor (R07412, EC 1.17.99.9). Catalysed by heme a synthase: PXX05_02105.
Heme <=> Biliverdin. Heme + 6 Reduced ferredoxin + 3 Oxygen + 6 H+ <=> Biliverdin + Fe2+ + CO + 6 Oxidized ferredoxin + 3 H2O (R11579, EC 1.14.15.20). Catalysed by heme oxygenase (biliverdin-producing, ferredoxin): PXX05_12415.
Hydroxyproline <=> L-1-Pyrroline-3-hydroxy-5-carboxylate. Hydroxyproline + NAD+ <=> L-1-Pyrroline-3-hydroxy-5-carboxylate + NADH + H+ (R03291, EC 1.5.1.2). Catalysed by pyrroline-5-carboxylate reductase: proC.
Hydroxyproline <=> L-1-Pyrroline-3-hydroxy-5-carboxylate. Hydroxyproline + NADP+ <=> L-1-Pyrroline-3-hydroxy-5-carboxylate + NADPH + H+ (R03293, EC 1.5.1.2). Catalysed by pyrroline-5-carboxylate reductase: proC.
alpha-D-Ribose 1-phosphate <=> D-Ribose 5-phosphate (R01057, EC 5.4.2.2, 5.4.2.7). Catalysed by phosphopentomutase: PXX05_00540; phosphomannomutase / phosphoglucomutase: PXX05_00795.
UMP <=> UTP. UTP + H2O <=> UMP + Diphosphate (R00662, EC 3.6.1.-). Catalysed by nucleoside triphosphate pyrophosphatase: PXX05_01505, PXX05_02600.
UMP <=> Uridine. UMP + H2O <=> Uridine + Orthophosphate (R00963, EC 3.1.3.5, 3.1.3.-). Catalysed by 5'/3'-nucleotidase: surE; pyrimidine 5'-nucleotidase: yjjG.
UMP <=> Uridine. UTP + Uridine <=> UDP + UMP (R00967). Catalysed by uridine kinase: udk.
UMP <=> Uridine. GTP + Uridine <=> GDP + UMP (R00968, EC 2.7.1.48). Catalysed by uridine kinase: udk.
UMP <=> Uridine. ITP + Uridine <=> IDP + UMP (R00970). Catalysed by uridine kinase: udk.
UMP <=> Uridine. dGTP + Uridine <=> dGDP + UMP (R01880). Catalysed by uridine kinase: udk.
UMP <=> Uridine. dTTP + Uridine <=> dTDP + UMP (R02097). Catalysed by uridine kinase: udk.
UMP <=> Uridine. dCTP + Uridine <=> dCDP + UMP (R02327). Catalysed by uridine kinase: udk.
UMP <=> Uridine. dUTP + Uridine <=> dUDP + UMP (R02332). Catalysed by uridine kinase: udk.
Thiamin diphosphate <=> Thiamin monophosphate. Thiamin diphosphate + H2O <=> Thiamin monophosphate + Orthophosphate (R00615, EC 3.6.1.-). Catalysed by ribosome biogenesis GTPase / thiamine phosphate phosphatase: rsgA.
Thiamin diphosphate <=> Thiamin triphosphate. Thiamin diphosphate + ADP <=> Thiamin triphosphate + AMP (R11319, EC 2.7.4.3). Catalysed by adenylate kinase: adk.
Inositol 1-phosphate <=> myo-Inositol. Inositol 1-phosphate + H2O <=> myo-Inositol + Orthophosphate (R01185, EC 3.1.3.25). Catalysed by myo-inositol-1(or 4)-monophosphatase: PXX05_03225, PXX05_04330.
myo-Inositol <=> 2,4,6/3,5-Pentahydroxycyclohexanone. myo-Inositol + NAD+ <=> 2,4,6/3,5-Pentahydroxycyclohexanone + NADH + H+ (R01183, EC 1.1.1.18). Catalysed by myo-inositol 2-dehydrogenase / D-chiro-inositol 1-dehydrogenase: iolG (PXX05_13285).
2,4,6/3,5-Pentahydroxycyclohexanone <=> 3D-3,5/4-Trihydroxycyclohexane-1,2-dione. 2,4,6/3,5-Pentahydroxycyclohexanone <=> 3D-3,5/4-Trihydroxycyclohexane-1,2-dione + H2O (R02782, EC 4.2.1.44). Catalysed by inosose dehydratase: iolE (PXX05_13270).
3D-3,5/4-Trihydroxycyclohexane-1,2-dione <=> 5-Deoxy-D-glucuronate. 3D-3,5/4-Trihydroxycyclohexane-1,2-dione + H2O <=> 5-Deoxy-D-glucuronate (R08603, EC 3.7.1.22). Catalysed by 3D-(3,5/4)-trihydroxycyclohexane-1,2-dione acylhydrolase (decyclizing): iolD (PXX05_13275).
Menaquinone <=> Menaquinol. Menaquinone + H+ + NADH <=> Menaquinol + NAD+ (R02964, EC 1.6.5.2). Catalysed by NAD(P)H dehydrogenase (quinone): wrbA (PXX05_00580), wrbA (PXX05_13545).
2-Polyprenyl-6-methoxyphenol <=> 2-Polyprenyl-6-methoxy-1,4-benzoquinone. 2-Polyprenyl-6-methoxyphenol + Oxygen <=> 2-Polyprenyl-6-methoxy-1,4-benzoquinone + H2O (R08773, EC 1.14.13.-). Catalysed by 2-octaprenyl-6-methoxyphenol hydroxylase: ubiH.
2-Polyprenyl-6-methoxy-1,4-benzoquinone <=> 2-Polyprenyl-3-methyl-6-methoxy-1,4-benzoquinone. 2-Polyprenyl-6-methoxy-1,4-benzoquinone + S-Adenosyl-L-methionine <=> 2-Polyprenyl-3-methyl-6-methoxy-1,4-benzoquinone + S-Adenosyl-L-homocysteine (R08774). Catalysed by demethylmenaquinone methyltransferase / 2-methoxy-6-polyprenyl-1,4-benzoquinol methylase: ubiE.
2-Polyprenyl-3-methyl-6-methoxy-1,4-benzoquinone <=> 2-Polyprenyl-3-methyl-5-hydroxy-6-methoxy-1,4-benzoquinone. 2-Polyprenyl-3-methyl-6-methoxy-1,4-benzoquinone + Reduced acceptor + Oxygen <=> 2-Polyprenyl-3-methyl-5-hydroxy-6-methoxy-1,4-benzoquinone + Acceptor + H2O (R08775, EC 1.14.13.-). Catalysed by 3-demethoxyubiquinol 3-hydroxylase: coq7.
Links Ubiquinol and Ubiquinone. 2 Ubiquinol + Oxygen + 4 H+ <=> 2 Ubiquinone + 2 H2O + 4 H+ (R11325, EC 7.1.1.7). Catalysed by cytochrome bd ubiquinol oxidase subunit I: PXX05_05560, PXX05_09440; cytochrome bd ubiquinol oxidase subunit II: cydB (PXX05_05565), cydB (PXX05_09445).
Links Ubiquinol and Ubiquinone. 2 Ubiquinol + Oxygen + 8 H+ <=> 2 Ubiquinone + 2 H2O + 8 H+ (R11335, EC 7.1.1.3). Catalysed by cytochrome o ubiquinol oxidase subunit II: cyoA (PXX05_10725); cytochrome o ubiquinol oxidase subunit I: cyoB (PXX05_10720).
meso-2,6-Diaminoheptanedioate <=> UDP-N-acetylmuramoyl-L-alanyl-gamma-D-glutamyl-meso-2,6-diaminopimelate. ATP + UDP-N-acetylmuramoyl-L-alanyl-D-glutamate + meso-2,6-Diaminoheptanedioate <=> ADP + Orthophosphate + UDP-N-acetylmuramoyl-L-alanyl-gamma-D-glutamyl-meso-2,6-diaminopimelate (R02788, EC 6.3.2.13). Catalysed by UDP-N-acetylmuramoyl-L-alanyl-D-glutamate--2,6-diaminopimelate ligase: PXX05_03285.
UDP-N-acetylmuramoyl-L-alanyl-gamma-D-glutamyl-meso-2,6-diaminopimelate <=> UDP-N-acetylmuramoyl-L-alanyl-D-glutamyl-6-carboxy-L-lysyl-D-alanyl-D-alanine. ATP + UDP-N-acetylmuramoyl-L-alanyl-gamma-D-glutamyl-meso-2,6-diaminopimelate + D-Alanyl-D-alanine <=> ADP + Orthophosphate + UDP-N-acetylmuramoyl-L-alanyl-D-glutamyl-6-carboxy-L-lysyl-D-alanyl-D-alanine (R04617, EC 6.3.2.10). Catalysed by UDP-N-acetylmuramoyl-tripeptide--D-alanyl-D-alanine ligase: PXX05_00165.
UDP-N-acetylmuramoyl-L-alanyl-D-glutamyl-6-carboxy-L-lysyl-D-alanyl-D-alanine <=> Undecaprenyl-diphospho-N-acetylmuramoyl-L-alanyl-D-glutamyl-meso-2,6-diaminopimeloyl-D-alanyl-D-alanine. UDP-N-acetylmuramoyl-L-alanyl-D-glutamyl-6-carboxy-L-lysyl-D-alanyl-D-alanine + di-trans,poly-cis-Undecaprenyl phosphate <=> UMP + Undecaprenyl-diphospho-N-acetylmuramoyl-L-alanyl-D-glutamyl-meso-2,6-diaminopimeloyl-D-alanyl-D-alanine (R05630, EC 2.7.8.13). Catalysed by phospho-N-acetylmuramoyl-pentapeptide-transferase: mraY (PXX05_00170).
Undecaprenyl-diphospho-N-acetylmuramoyl-L-alanyl-D-glutamyl-meso-2,6-diaminopimeloyl-D-alanyl-D-alanine <=> Undecaprenyl-diphospho-N-acetylmuramoyl-(N-acetylglucosamine)-L-alanyl-D-glutamyl-meso-2,6-diaminopimeloyl-D-alanyl-D-alanine. Undecaprenyl-diphospho-N-acetylmuramoyl-L-alanyl-D-glutamyl-meso-2,6-diaminopimeloyl-D-alanyl-D-alanine + UDP-N-acetyl-alpha-D-glucosamine <=> Undecaprenyl-diphospho-N-acetylmuramoyl-(N-acetylglucosamine)-L-alanyl-D-glutamyl-meso-2,6-diaminopimeloyl-D-alanyl-D-alanine + UDP (R05032, EC 2.4.1.227). Catalysed by UDP-N-acetylglucosamine--N-acetylmuramyl-(pentapeptide) pyrophosphoryl-undecaprenol N-acetylglucosamine transferase: PXX05_07840.
Cellulose <=> Cellodextrin. Cellulose + H2O <=> Cellulose + Cellodextrin (R11307, EC 3.2.1.4). Catalysed by endoglucanase: PXX05_07660.
Cellodextrin <=> Cellobiose (R11308, EC 3.2.1.4). Catalysed by endoglucanase: PXX05_07660.
(Indol-3-yl)acetamide <=> Indole-3-acetate. (Indol-3-yl)acetamide + H2O <=> Indole-3-acetate + Ammonia (R03096, EC 3.5.1.4). Catalysed by amidase: PXX05_01885, PXX05_14280.
Nicotinate D-ribonucleotide <=> Nicotinate. Nicotinate D-ribonucleotide + Diphosphate + ADP + Orthophosphate <=> Nicotinate + 5-Phospho-alpha-D-ribose 1-diphosphate + ATP + H2O + H+ (R01724, EC 6.3.4.21). Catalysed by nicotinate phosphoribosyltransferase: PXX05_05460.
Nicotinate <=> Nicotinamide. Nicotinamide + H2O <=> Nicotinate + Ammonia (R01268, EC 3.5.1.19). Catalysed by nicotinamidase/pyrazinamidase: pncA (PXX05_05465).
Nicotinate D-ribonucleotide <=> Nicotinate D-ribonucleoside. Nicotinate D-ribonucleotide + H2O <=> Nicotinate D-ribonucleoside + Orthophosphate (R03346, EC 3.1.3.5). Catalysed by 5'/3'-nucleotidase: surE.
Nicotinate D-ribonucleoside <=> Nicotinate. Nicotinate D-ribonucleoside + Orthophosphate <=> Nicotinate + alpha-D-Ribose 1-phosphate + H+ (R02295, EC 2.4.2.1). Catalysed by purine-nucleoside phosphorylase: PXX05_04925.
NAD+ <=> NADP+. ATP + NAD+ <=> ADP + NADP+ (R00104, EC 2.7.1.23). Catalysed by NAD+ kinase: PXX05_14505.
NAD+ <=> NADP+. NADPH + NAD+ + H+ <=> NADP+ + NADH + H+ (R13176, EC 7.1.1.1). Catalysed by proton-translocating NAD(P)+ transhydrogenase subunit alpha: PXX05_07445, PXX05_07450; proton-translocating NAD(P)+ transhydrogenase subunit beta: PXX05_07455.
dGDP <=> dGTP. dGTP + Pyruvate <=> dGDP + Phosphoenolpyruvate (R01858, EC 2.7.1.40). Catalysed by pyruvate kinase: pyk.
dGDP <=> dGMP. ATP + dGMP <=> ADP + dGDP (R02090, EC 2.7.4.8). Catalysed by guanylate kinase: gmk.
dCDP <=> dCMP. ATP + dCMP <=> ADP + dCDP (R01665, EC 2.7.4.25). Catalysed by CMP/dCMP kinase: cmk.
4-Methyl-2-oxopentanoate <=> L-Leucine. L-Leucine + H2O + NAD+ <=> 4-Methyl-2-oxopentanoate + Ammonia + NADH + H+ (R01088, EC 1.4.1.9). Catalysed by leucine dehydrogenase: PXX05_08635.
